One subsystem of AGORA2 Cutibacterium acnes HL037PA1, a genome-scale metabolic model of Cutibacterium acnes HL037PA1, version 2.01: 34 reactions and 26 genes.

- Aldophosphamide + H+ + NADH <=> Alcophosphamide + NAD+ in the cytosol. alcophosphamide:NAD+ oxidoreductase, encoded by HMPREF9620_RS05405 or WP_002520084.1 or WP_002544486.1 or HMPREF9620_RS07415 or HMPREF9620_RS01600 or HMPREF9620_RS09875.
- H2O + NAD+ + o-Formylbenzoic acid <=> 2 H+ + NADH + Phthalate in the cytosol. 2-carboxybenzaldehyde dehydrogenase, encoded by HMPREF9620_RS08815 or WP_002544238.1.
- 2-Hydroxy-6-oxo-6-(2-carboxyphenyl)-hexa-2,4-dienoate + H2O <=> H+ + 2-Oxopent-4-enoate + Phthalate in the cytosol. 2-Hydroxy-6-oxo-6-(2-carboxyphenyl)-hexa-2,4-dienoate hydrolase, encoded by HMPREF9620_RS09270.
- 2-Hydroxy-6-oxo-(2-aminophenyl)-hexa-2,4-dienoate + H2O <=> anthranilate + H+ + 2-Oxopent-4-enoate in the cytosol. 2-Hydroxy-6-oxo-(2-aminophenyl)-hexa-2,4-dienoate benzoylhydrolase, encoded by HMPREF9620_RS09270.
- 2-Hydroxy-6-oxo-octa-2,4-dienoate + H2O <=> H+ + 2-Oxopent-4-enoate + Propionate in the cytosol. 2-Hydroxy-6-oxo-octa-2,4-dienoate acylhydrolase, encoded by HMPREF9620_RS09270.
- Acetyl-CoA + Chloramphenicol <=> Chloramphenicol 3-acetate + CoA in the cytosol. Acetyl-CoA:chloramphenicol O3-acetyltransferase, encoded by HMPREF9620_RS00890.
- cis-3-Chloro-2-propene-1-ol + NAD+ <=> cis-3-Chloroallyl aldehyde + H+ + NADH in the cytosol. cis-3-Chloro-2-propene-1-ol:NAD+ oxidoreductase, encoded by HMPREF9620_RS05405 or WP_002544486.1 or HMPREF9620_RS07415 or WP_002520084.1 or HMPREF9620_RS09875 or HMPREF9620_RS01600.
- Cyclopropylmelamine + H2O + H+ <=> N-Cyclopropylammeline + Ammonium in the cytosol. Cyromazine hydrolase, encoded by HMPREF9620_RS10270.
- N-Cyclopropylammeline + H2O + H+ <=> N-Cyclopropylammelide + Ammonium in the cytosol. N-Cyclopropylammeline Hydrolase, encoded by HMPREF9620_RS10270.
- N-Cyclopropylammelide + H2O + H+ <=> Cyanuric acid + Cyclopropylamine in the cytosol. N-Cyclopropylammelide Hydrolase, encoded by HMPREF9620_RS10270.
- Dichloromethane + H2O <=> 2 Hydrochloric Acid + formaldehyde in the cytosol. Dichloromethane chloride-lyase (chloride-hydrolysing), encoded by HMPREF9620_RS08230.
- formaldehyde + Mycothiol + NAD+ <=> H+ + NADH + S-Formylmycothiol in the cytosol. formaldehyde:NAD+ oxidoreductase (mycothiol-formylating), encoded by HMPREF9620_RS08815 or WP_002544238.1.
- 5-Deoxy-5-fluorocytidine + H2O + H+ <=> 5-Deoxy-5-fluorouridine + Ammonium in the cytosol. 5-deoxy-5-fluorocytidine aminohydrolase, encoded by HMPREF9620_RS06555.
- 2,6-Dioxo-6-phenylhexanoate + NADP+ <=> 2,6-Dioxo-6-phenylhexa-3-enoate + H+ + NADPH in the cytosol. 2,6-dioxo-6-phenylhexanoate:NADP+ delta2-oxidoreductase, encoded by HMPREF9620_RS00950.
- 5-Fluorouracil + H+ + 5-Phospho-alpha-D-ribose 1-diphosphate <=> 5-Fluorouridine monophosphate + Diphosphate in the cytosol. 5-fluorouridine monophosphate:diphosphate phospho-alpha-D-ribosyl-transferase, encoded by HMPREF9620_RS10160 or WP_002515373.1 or WP_002519427.1.
- ATP + Guanidinoethyl methyl phosphate <=> ADP + H+ + N-Phosphoguanidinoethyl methyl phosphate in the cytosol. ATP:guanidinoethyyl-methyl-phosphate phosphotransferase, encoded by HMPREF9620_RS08920.
- 3-Hydroxyaminophenol <=> Aminohydroquinone in the cytosol. 3-(hydroxyamino)phenol hydroxymutase, encoded by WP_002544320.1.
- Chloral Hydrate + H+ + NADH => Trichloroethanol + H2O + NAD+ in the cytosol. Trichloroethanol:NAD+ Oxidoreductase (EC 1.1.1.1), encoded by HMPREF9620_RS05405 or WP_002544486.1 or WP_002520084.1 or HMPREF9620_RS07415 or HMPREF9620_RS01600 or HMPREF9620_RS09875. KEGG R07105.
- 2-Hydroxy-4-hydroxymethyl-benzaldehyde + H2O + NAD+ <=> 4-Hydroxymethylsalicylate + 2 H+ + NADH in the cytosol. 4-Hydroxymethylsalicylaldehyde: NAD+ Oxidoreductase, encoded by WP_002544238.1 or HMPREF9620_RS08815.
- 1-Hydroxy-2-naphthaldehyde + H2O + NAD+ <=> 1-Hydroxy-2-naphthoate + 2 H+ + NADH in the cytosol. 1-Hydroxy-2-naphthaldehyde: NAD+ Oxidoreductase, encoded by HMPREF9620_RS08815 or WP_002544238.1.
- 4-Hydroxy-5-phenyltetrahydro-1,3-oxazin-2-one + NAD+ <=> 5-Phenyl-1,3-oxazinane-2,4-dione + H+ + NADH in the cytosol. 4-hydroxy-5-phenyltetrahydro-1,3-oxazin-2-one:NAD+ oxidoreductase, encoded by HMPREF9620_RS05405 or HMPREF9620_RS09875 or HMPREF9620_RS01600 or HMPREF9620_RS07415 or WP_002544486.1 or WP_002520084.1.
- 4-Isopropenyl-2-ketocyclohexane-1-carboxyl-CoA + H2O <=> 3-Isopropenylpimelyl-CoA + H+ in the cytosol. 4-Isopropenyl-2-oxy-cyclohexanecarboxyl-CoA Hydrolase, encoded by HMPREF9620_RS09270.
- ATP + Deoxy-5-methylcytidylate <=> 5-Methyldeoxycytidine diphosphate + ADP in the cytosol. ATP:5-methyldeoxycytidine-5-phosphate phosphotransferase, encoded by WP_002519292.1.
- H2O + 2-Hydroxy-3-methylbenzaldehyde + NAD+ <=> 3-Methylsalicylate + 2 H+ + NADH in the cytosol. 3-Methylsalicylaldehyde: NAD+ Oxidoreductase, encoded by WP_002544238.1 or HMPREF9620_RS08815.
- 1-Naphthaldehyde + H2O + NAD+ <=> alpha-Naphthoic acid + 2 H+ + NADH in the cytosol. 1-Naphthaldehyde: NAD+ Oxidoreductase, encoded by HMPREF9620_RS08815 or WP_002544238.1.
- 2-Naphthaldehyde + H2O + NAD+ <=> beta-Naphthoic acid + 2 H+ + NADH in the cytosol. 2-Naphthaldehyde: NAD+ Oxidoreductase, encoded by HMPREF9620_RS08815 or WP_002544238.1.
- 6-Ketoxycyclohex-1-ene-1-carboxyl-CoA + 2 H2O <=> 3-Hydroxypimelyl-CoA + H+ in the cytosol. 6-oxocyclohex-1-ene-1-carbonyl-CoA hydrolase (decyclizing), encoded by HMPREF9620_RS09270.
- 6-Oxo-2-hydroxy-7-(4-chlorophenyl)-3,8,8-trichloroocta-2E,4E,7E- trienoate + H2O <=> 2-(4-Chlorophenyl)-3,3-dichloropropenoate + H+ + 2-Hydroxy-3-chloropenta-2,4-dienoate in the cytosol. 6-Oxo-2-hydroxy-7-(4-chlorophenyl)-3,8,8-trichloroocta-2E,4E,7E-trienoate hydrolase, encoded by HMPREF9620_RS09270.
- H2O + Pentanamide <=> Valeric Acid + Ammonium in the cytosol. Pentanamide amidohydrolase, encoded by WP_002519980.1 or WP_002513006.1.
- 2-Phenyl-1,3-propanediol monocarbamate + NAD+ <=> 3-Carbamoyl-2-phenylpropionaldehyde + H+ + NADH in the cytosol. 2-phenyl-1,3-propanediol monocarbamate:NAD+ oxidoreductase, encoded by HMPREF9620_RS07415 or WP_002544486.1 or WP_002520084.1 or HMPREF9620_RS09875 or HMPREF9620_RS01600 or HMPREF9620_RS05405.
- Styrene oxide <=> phenylacetaldehyde in the cytosol. Styrene-oxide isomerase, encoded by WP_002515075.1.
- NAD+ + trans-3-Chloro-2-propene-1-ol <=> H+ + NADH + trans-3-Chloroallyl aldehyde in the cytosol. trans-3-Chloro-2-propene-1-ol:NAD+ oxidoreductase, encoded by HMPREF9620_RS05405 or HMPREF9620_RS01600 or HMPREF9620_RS09875 or WP_002544486.1 or WP_002520084.1 or HMPREF9620_RS07415.
- 6-Thioinosine 5-monophosphate + H2O + NAD+ <=> 6-Thioxanthine 5-monophosphate + H+ + NADH in the cytosol. 6-thioinosine 5-monophosphate:NAD+ oxidoreductase, encoded by WP_002516050.1.
- ATP + Viomycin <=> ADP + H+ + O-Phosphoviomycin in the cytosol. ATP:viomycin O-phosphotransferase, encoded by WP_002522165.1 or WP_002515033.1.

Subsystem: Xenobiotics metabolism